One subsystem of GCF_964251295.1 (pascalaldo/bigg_models_data), a genome-scale metabolic model of an organism or community that the file does not name: 9 reactions and 16 genes.
The model file names no subsystems; reactions are grouped by the subsystem or pathway that their identifiers have in BiGG, VMH, KEGG or MetaCyc, so a group may be only a fragment of its pathway.

1. D-serine dehydrogenase
   NADP+ + D-Serine <=> 2-Aminomalonate semialdehyde + H+ + NADPH  (cytosol)
   Genes: CLOINNGCF_964251295_17245
   Rhea 30107, 30108; MetaNetX MNXR97797

2. L-serine dehydrogenase, EC 1.1.1.276
   NADP+ + L-Serine <=> 2-Aminomalonate semialdehyde + H+ + NADPH  (cytosol)
   Genes: CLOINNGCF_964251295_17245
   Rhea 21596, 21597; KEGG R06126; MetaNetX MNXR101242

3. Glycerate kinase, EC 2.7.1.165, 2.7.1.31
   ATP + (R)-Glycerate => D-Glycerate 2-phosphate + ADP + H+  (cytosol)
   Genes: CLOINNGCF_964251295_05025
   Rhea 27377, 27378; KEGG R08572; MetaNetX MNXR100329

4. Homoserine dehydrogenase  NADH   irreversible, EC 1.1.1.3
   L-Aspartate 4-semialdehyde + H+ + NADH => L-Homoserine + NAD+  (cytosol)
   Genes: CLOINNGCF_964251295_03620
   Rhea 15757, 15758; KEGG R01773; MetaNetX MNXR100735

5. Phosphoglycerate dehydrogenase, EC 1.1.1.95
   3-Phospho-D-glycerate + NAD+ => 3-Phosphohydroxypyruvate + H+ + NADH  (cytosol)
   Genes: CLOINNGCF_964251295_00940 or CLOINNGCF_964251295_06010 or CLOINNGCF_964251295_07270 or CLOINNGCF_964251295_17345 or CLOINNGCF_964251295_20670 or CLOINNGCF_964251295_20795 or (CLOINNGCF_964251295_01515 and CLOINNGCF_964251295_17345)
   Rhea 12641, 12642; KEGG R01513; MetaNetX MNXR102527

6. Phosphoserine transaminase, EC 2.6.1.52
   3-Phosphohydroxypyruvate + L-Glutamate => 2-Oxoglutarate + O-Phospho-L-serine  (cytosol)
   Genes: CLOINNGCF_964251295_07275
   Rhea 14329, 14330; KEGG R04173; MetaNetX MNXR103225

7. Phosphoserine phosphatase (L-serine), EC 3.1.3.3
   H2O + O-Phospho-L-serine => Phosphate + L-Serine  (cytosol)
   Genes: CLOINNGCF_964251295_04590
   Rhea 21208, 21209; KEGG R00582; MetaNetX MNXR103260

8. Glycine hydroxymethyltransferase, reversible, EC 2.1.2.1
   L-Serine + 5,6,7,8-Tetrahydrofolate <=> Glycine + H2O + 5,10-Methylenetetrahydrofolate  (cytosol)
   Genes: CLOINNGCF_964251295_12405
   Rhea 15481, 15482; KEGG R00945; MetaNetX MNXR100142

9. L-serine deaminase, EC 4.3.1.15, 4.3.1.17, 4.3.1.19
   L-Serine => Ammonium + Pyruvate  (cytosol)
   Genes: CLOINNGCF_964251295_03765 or CLOINNGCF_964251295_13340 or CLOINNGCF_964251295_14875
   Rhea 19169, 19170; KEGG R00220, R00223; MetaNetX MNXR104339

Subsystem: Glycine and Serine Metabolism